AGORA2 Campylobacter jejuni subsp jejuni 2008 988: Flavonoid, isoflavonoid, and polyphenol metabolism
Organism: Campylobacter jejuni subsp jejuni 2008 988
15 reactions and 10 genes.

- gamma-Coniceine + NADPH <=> Coniine + NADP+ in the cytosol. Gamma-Coniceine reductase, encoded by WP_002896414.1.
- Caffeoyl-CoA + Pelargonidin 3,5-di-beta-D-glucoside <=> CoA + H+ + Pelargonidin 3-glucoside 5-caffeoylglucoside in the cytosol. hydroxycinnamoyl-CoA:anthocyanidin 3,5-diglucoside 5-O-glucoside-6-O-hydroxycinnamoyltransferase, encoded by CJE154_RS02235.
- Caffeoyl-CoA + Delphinidin 3,5-diglucoside <=> CoA + Delphinidin 3-glucoside 5-caffoyl-glucoside + H+ in the cytosol. hydroxycinnamoyl-CoA:anthocyanidin 3,5-diglucoside 5-O-glucoside-6-O-hydroxycinnamoyltransferase, encoded by CJE154_RS02235.
- 4-coumaroyl-CoA(4-) + Pelargonidin 3,5-di-beta-D-glucoside <=> Pelargonidin 3-O-beta-D-glucoside 5-O-(6-coumaroyl-beta-D-glucoside) + CoA in the cytosol. hydroxycinnamoyl-CoA:anthocyanidin 3,5-diglucoside 5-O-glucoside-6-O-hydroxycinnamoyltransferase, encoded by CJE154_RS02235.
- 4-coumaroyl-CoA(4-) + Delphinidin 3,5-diglucoside <=> Delphinidin 3-O-beta-D-glucoside 5-O-(6-coumaroyl-beta-D-glucoside) + CoA in the cytosol. hydroxycinnamoyl-CoA:anthocyanidin 3,5-diglucoside 5-O-glucoside-6-O-hydroxycinnamoyltransferase, encoded by CJE154_RS02235.
- Caffeoyl-CoA + Cyanin <=> Cyanidin 3-glucoside 5-caffeoylglucoside + CoA + H+ in the cytosol. hydroxycinnamoyl-CoA:anthocyanidin 3,5-diglucoside 5-O-glucoside-6-O-hydroxycinnamoyltransferase, encoded by CJE154_RS02235.
- 4-coumaroyl-CoA(4-) + Cyanin <=> Cyanidin 3-O-beta-D-glucoside 5-O-(6-coumaroyl-beta-D-glucoside) + CoA in the cytosol. hydroxycinnamoyl-CoA:anthocyanidin 3,5-diglucoside 5-O-glucoside-6-O-hydroxycinnamoyltransferase, encoded by CJE154_RS02235.
- anthranilate + Malonyl-CoA <=> CoA + N-Malonylanthranilate in the cytosol. Malonyl-CoA:anthranilate N-malonyltransferase, encoded by WP_002851311.1 or CJE154_RS08670.
- 16-Methoxy-2,3-dihydro-3-hydroxytabersonine + S-Adenosyl-L-methionine <=> S-Adenosyl-L-homocysteine + Deacetoxyvindoline + H+ in the cytosol. S-adenosyl-L-methionine:16-methoxy-2,3-dihydro-3-hydroxytabersonine N-methyltransferase, encoded by CJE154_RS05180 or WP_002896529.1.
- S-Adenosyl-L-methionine + Apigenin <=> Acacetin + S-Adenosyl-L-homocysteine + H+ in the cytosol. S-Adenosyl-L-methionine:5,7,4-trihydroxyflavone 4-O-methyltransferase, encoded by CJE154_RS02935.
- NAD+ + (R)-Mandelate <=> Benzoylformate + H+ + NADH in the cytosol. (R)-mandelate:NAD+ 2-oxidoreductase, encoded by CJE154_RS01425 or WP_002868665.1.
- H2O + NAD+ + (R)-(+)-Citronellal <=> Citronellate + 2 H+ + NADH in the cytosol. (R)-(+)-Citronellal:NAD+ Oxidoreductase, encoded by CJE154_RS01425 or WP_002868665.1.
- H2O + NAD+ + (S)-3,7-Dimethyloct-6-enal <=> Citronellate + 2 H+ + NADH in the cytosol. (S)-(-)-Citronellal:NAD+ Oxidoreductase, encoded by WP_002868665.1 or CJE154_RS01425.
- Violaxanthin <=> Neoxanthin in the cytosol. violaxanthin-neoxanthin isomerase (epoxide-opening), encoded by WP_002852934.1.
- 9-cis-Neoxanthin <=> 9-cis-Violaxanthin in the cytosol. violaxanthin-neoxanthin isomerase (epoxide-opening), encoded by WP_002852934.1.